# Cardiolipin Biosynthesis CL(i-14:0/a-13:0/i-20:0/a-15:0) (SMP0061085, PW062036)

Organism: Homo sapiens
Category: Disease

## Summary
Cardiolipin (CL) is an important component of the inner mitochondrial membrane where it constitutes about 20% of the total lipid composition. It is essential for the optimal function of numerous enzymes that are involved in mitochondrial energy metabolism. (Wikipedia) Cardiolipin biosynthesis occurs mainly in the mitochondria, but there also exists an alternative synthesis route for CDP-diacylglycerol that takes place in the endoplasmic reticulum. This second route may supplement this pathway. All membrane-localized enzymes are coloured dark green in the image. First, dihydroxyacetone phosphate (or glycerone phosphate) from glycolysis is used by the cytosolic enzyme glycerol-3-phosphate dehydrogenase [NAD(+)] to synthesize sn-glycerol 3-phosphate. Second, the mitochondrial outer membrane enzyme glycerol-3-phosphate acyltransferase esterifies an acyl-group to the sn-1 position of sn-glycerol 3-phosphate to form 1-acyl-sn-glycerol 3-phosphate (lysophosphatidic acid or LPA). Third, the enzyme 1-acyl-sn-glycerol-3-phosphate acyltransferase converts LPA into phosphatidic acid (PA or 1,2-diacyl-sn-glycerol 3-phosphate) by esterifying an acyl-group to the sn-2 position of the glycerol backbone. PA is then transferred to the inner mitochondrial membrane to continue cardiolipin synthesis. Fourth, magnesium-dependent phosphatidate cytidylyltransferase catalyzes the conversion of PA into CDP-diacylglycerol. Fifth, CDP-diacylglycerol--glycerol-3-phosphate 3-phosphatidyltransferase synthesizes phosphatidylglycerophosphate (PGP). Sixth, phosphatidylglycerophosphatase and protein-tyrosine phosphatase dephosphorylates PGP to form phosphatidylglycerol (PG). Last, cardiolipin synthase catalyzes the synthesis of cardiolipin by transferring a phosphatidyl group from a second CDP-diacylglycerol to PG. It requires a divalent metal cation cofactor. Newly synthesized cardiolipins undergo remodeling, a process carried out by the enzyme tafazzin. A mutated tafazzin gene disrupts this post-synthetic remodeling and causes Barth syndrome (BTHS), an X-linked human disease (PMID: 16973164). BTHS patients seem to lack acyl specificity and consequently, many potential cardiolipin species can exist (PMID: 16226238).

## Reactions and transport
1. NADH + Dihydroxyacetone phosphate + Hydrogen Ion => NAD + Glycerol 3-phosphate; catalyst: Glycerol-3-phosphate dehydrogenase [NAD(+)], cytoplasmic (GPD1)
2. Isotetradecanoyl-CoA + Glycerol 3-phosphate => Coenzyme A + LPA(i-14:0/0:0); catalyst: Glycerol-3-phosphate acyltransferase 1, mitochondrial (GPAM)
3. LPA(i-14:0/0:0) + Anteisotridecanoyl-CoA => Coenzyme A + PA(i-14:0/a-13:0); catalyst: 1-acyl-sn-glycerol-3-phosphate acyltransferase epsilon (AGPAT5)
4. Cytidine triphosphate + PA(i-14:0/a-13:0) => CDP-DG(i-14:0/a-13:0) + Pyrophosphate; catalyst: Phosphatidate cytidylyltransferase 2 (CDS2); EC 2.7.7.41
5. CDP-DG(i-14:0/a-13:0) + Glycerol 3-phosphate => Cytidine monophosphate + PGP(i-14:0/a-13:0); catalyst: CDP-diacylglycerol--glycerol-3-phosphate 3-phosphatidyltransferase, mitochondrial (PGS1); EC 2.7.8.5
6. Water + PGP(i-14:0/a-13:0) => PG(i-14:0/a-13:0) + Phosphate; catalyst: Phosphatidylglycerophosphatase and protein-tyrosine phosphatase 1 (PTPMT1)
7. CDP-DG(i-20:0/a-15:0) + PG(i-14:0/a-13:0) => Cytidine monophosphate + CL(i-14:0/a-13:0/i-20:0/a-15:0); catalyst: Cardiolipin synthase (CRLS1)

## Linked pathways
Glycolysis via Dihydroxyacetone phosphate

## Proteins
Phosphatidate cytidylyltransferase 2 (CDS2, O95674); Cardiolipin synthase (CRLS1, Q9UJA2); CDP-diacylglycerol--glycerol-3-phosphate 3-phosphatidyltransferase, mitochondrial (PGS1, Q32NB8); Glycerol-3-phosphate acyltransferase 1, mitochondrial (GPAM, Q9HCL2); Glycerol-3-phosphate dehydrogenase [NAD(+)], cytoplasmic (GPD1, P21695); Phosphatidylglycerophosphatase and protein-tyrosine phosphatase 1 (PTPMT1, Q8WUK0); 1-acyl-sn-glycerol-3-phosphate acyltransferase epsilon (AGPAT5, Q9NUQ2)

## Metabolites
Anteisotridecanoyl-CoA; CDP-DG(i-14:0/a-13:0); CDP-DG(i-20:0/a-15:0); CL(i-14:0/a-13:0/i-20:0/a-15:0); Coenzyme A; Cytidine monophosphate; Cytidine triphosphate; Dihydroxyacetone phosphate; Glycerol 3-phosphate; Hydrogen Ion; Isotetradecanoyl-CoA; LPA(i-14:0/0:0); NAD; NADH; PA(i-14:0/a-13:0); PG(i-14:0/a-13:0); PGP(i-14:0/a-13:0); Phosphate; Pyrophosphate; Water

## References
PMID 16678169, PMID 21173190, PMID 22409430, PMID 18238778, PMID 16460752, PMID 24549054, PMID 7772607, PMID 14702039, PMID 17974005